One subsystem of AGORA2 Streptococcus agalactiae CCUG 44077, a genome-scale metabolic model of Streptococcus agalactiae CCUG 44077, version 2.01: 27 reactions and 22 genes.

1. alcophosphamide:NAD+ oxidoreductase
   Aldophosphamide + H+ + NADH ⇌ Alcophosphamide + NAD+  (cytosol)
   Genes: SAG0070_RS121210 or SAG0070_RS121205 or WP_001200718.1

2. 2-carboxybenzaldehyde dehydrogenase
   H2O + NAD+ + o-Formylbenzoic acid ⇌ 2 H+ + NADH + Phthalate  (cytosol)
   Genes: SAG0070_RS114065 or WP_000542448.1

3. Cyanohydrin benzaldehyde-lyase
   Cyanohydrin ⇌ hydrogen cyanide + Ketone  (cytosol)
   Genes: WP_000934329.1

4. cis-3-Chloro-2-propene-1-ol:NAD+ oxidoreductase
   cis-3-Chloro-2-propene-1-ol + NAD+ ⇌ cis-3-Chloroallyl aldehyde + H+ + NADH  (cytosol)
   Genes: SAG0070_RS121210 or SAG0070_RS121205 or WP_001200718.1

5. Cyromazine hydrolase
   Cyclopropylmelamine + H2O + H+ ⇌ N-Cyclopropylammeline + Ammonium  (cytosol)
   Genes: SAG0070_RS120535

6. N-Cyclopropylammeline Hydrolase
   N-Cyclopropylammeline + H2O + H+ ⇌ N-Cyclopropylammelide + Ammonium  (cytosol)
   Genes: SAG0070_RS120535

7. N-Cyclopropylammelide Hydrolase
   N-Cyclopropylammelide + H2O + H+ ⇌ Cyanuric acid + Cyclopropylamine  (cytosol)
   Genes: SAG0070_RS120535

8. Dichloromethane chloride-lyase (chloride-hydrolysing)
   Dichloromethane + H2O ⇌ 2 Hydrochloric Acid + formaldehyde  (cytosol)
   Genes: SAG0070_RS114750 or WP_000149081.1

9. formaldehyde:NAD+ oxidoreductase (mycothiol-formylating)
   formaldehyde + Mycothiol + NAD+ ⇌ H+ + NADH + S-Formylmycothiol  (cytosol)
   Genes: SAG0070_RS114065 or WP_000542448.1

10. 5-deoxy-5-fluorocytidine aminohydrolase
   5-Deoxy-5-fluorocytidine + H2O + H+ ⇌ 5-Deoxy-5-fluorouridine + Ammonium  (cytosol)
   Genes: SAG0070_RS117700

11. N-Formimino-L-aspartate hydroxylase
   N-Formimino-L-aspartate ⇌ H2O + Imidazolone acetate  (cytosol)
   Genes: SAG0070_RS120130

12. 5-fluorouridine monophosphate:diphosphate phospho-alpha-D-ribosyl-transferase
   5-Fluorouracil + H+ + 5-Phospho-alpha-D-ribose 1-diphosphate ⇌ 5-Fluorouridine monophosphate + Diphosphate  (cytosol)
   Genes: WP_000220676.1 or SAG0070_RS121070

13. 2-Hydroxy-cyclohexan-1-one amidohydrolase
   epsilon-Caprolactam + H2O ⇌ 6-Aminohexanoate  (cytosol)
   Genes: SAG0070_RS120130

14. Trichloroethanol:NAD+ Oxidoreductase, EC 1.1.1.1
   Chloral Hydrate + H+ + NADH → Trichloroethanol + H2O + NAD+  (cytosol)
   Genes: SAG0070_RS121210 or SAG0070_RS121205 or WP_001200718.1

15. 4-Hydroxymethylsalicylaldehyde: NAD+ Oxidoreductase
   2-Hydroxy-4-hydroxymethyl-benzaldehyde + H2O + NAD+ ⇌ 4-Hydroxymethylsalicylate + 2 H+ + NADH  (cytosol)
   Genes: WP_000542448.1 or SAG0070_RS114065

16. 1-Hydroxy-2-naphthaldehyde: NAD+ Oxidoreductase
   1-Hydroxy-2-naphthaldehyde + H2O + NAD+ ⇌ 1-Hydroxy-2-naphthoate + 2 H+ + NADH  (cytosol)
   Genes: WP_000542448.1 or SAG0070_RS114065

17. 4-hydroxy-5-phenyltetrahydro-1,3-oxazin-2-one:NAD+ oxidoreductase
   4-Hydroxy-5-phenyltetrahydro-1,3-oxazin-2-one + NAD+ ⇌ 5-Phenyl-1,3-oxazinane-2,4-dione + H+ + NADH  (cytosol)
   Genes: SAG0070_RS121210 or WP_001200718.1 or SAG0070_RS121205

18. ATP:5-methyldeoxycytidine-5-phosphate phosphotransferase
   ATP + Deoxy-5-methylcytidylate ⇌ 5-Methyldeoxycytidine diphosphate + ADP  (cytosol)
   Genes: pyrH

19. 3-Methylsalicylaldehyde: NAD+ Oxidoreductase
   H2O + 2-Hydroxy-3-methylbenzaldehyde + NAD+ ⇌ 3-Methylsalicylate + 2 H+ + NADH  (cytosol)
   Genes: WP_000542448.1 or SAG0070_RS114065

20. 1-Naphthaldehyde: NAD+ Oxidoreductase
   1-Naphthaldehyde + H2O + NAD+ ⇌ alpha-Naphthoic acid + 2 H+ + NADH  (cytosol)
   Genes: SAG0070_RS114065 or WP_000542448.1

21. 2-Naphthaldehyde: NAD+ Oxidoreductase
   2-Naphthaldehyde + H2O + NAD+ ⇌ beta-Naphthoic acid + 2 H+ + NADH  (cytosol)
   Genes: WP_000542448.1 or SAG0070_RS114065

22. 2-phenyl-1,3-propanediol monocarbamate:NAD+ oxidoreductase
   2-Phenyl-1,3-propanediol monocarbamate + NAD+ ⇌ 3-Carbamoyl-2-phenylpropionaldehyde + H+ + NADH  (cytosol)
   Genes: SAG0070_RS121210 or SAG0070_RS121205 or WP_001200718.1

23. ATP:streptomycin 6-phosphotransferase
   ATP + Streptomycin ⇌ ADP + Streptomycin 6-phosphate  (cytosol)
   Genes: WP_000909527.1 or SAG0070_RS119235

24. Triacetolactone lactonohydrolase
   H2O + Triacetate lactone ⇌ Triacetate  (cytosol)
   Genes: SAG0070_RS121145

25. trans-3-Chloro-2-propene-1-ol:NAD+ oxidoreductase
   NAD+ + trans-3-Chloro-2-propene-1-ol ⇌ H+ + NADH + trans-3-Chloroallyl aldehyde  (cytosol)
   Genes: SAG0070_RS121210 or SAG0070_RS121205 or WP_001200718.1

26. 6-thioinosine 5-monophosphate:NAD+ oxidoreductase
   6-Thioinosine 5-monophosphate + H2O + NAD+ ⇌ 6-Thioxanthine 5-monophosphate + H+ + NADH  (cytosol)
   Genes: guaB

27. ATP:viomycin O-phosphotransferase
   ATP + Viomycin ⇌ ADP + H+ + O-Phosphoviomycin  (cytosol)
   Genes: WP_000833762.1 or WP_000744293.1 or SAG0070_RS112970 or WP_017645083.1

Subsystem: Xenobiotics metabolism